Biotin metabolism in Achromobacter
Subsystem of Bordetella_SEED_model (cristalzucsd/Achromobacter_xylosoxidans), a genome-scale metabolic model of Achromobacter. It holds 3 reactions and 4 genes.
The model file names no subsystems; reactions are grouped by the subsystem or pathway that their identifiers have in BiGG, VMH, KEGG or MetaCyc, so a group may be only a fragment of its pathway.

- H+ + NADPH + d-biotin d-sulfoxide <-> H2O + BIOT + NADP in the cytosol_0. Biotin sulfoxide reductase, encoded by fig or 222.273.peg.5190. PROTEIN_ASSOCIATION:fig|222.273.peg.5190
- H+ + L-Alanine + Pimeloyl-CoA -> CoA + CO2 + 8-Amino-7-oxononanoate in the cytosol_0. 6 Carboxyhexanoyl CoA L alanine C carboxyhexanoyltransferase decarboxylating (EC 2.3.1.47), encoded by fig or 222.273.peg.4601. PROTEIN_ASSOCIATION:fig|222.273.peg.4601
- S-Adenosyl-L-methionine + 8-Amino-7-oxononanoate <-> 7-8-Diaminononanoate + S-Adenosyl-4-methylthio-2-oxobutanoate in the cytosol_0. S Adenosyl L methionine 8 amino 7 oxononanoate aminotransferase (EC 2.6.1.62), encoded by fig or 222.273.peg.4600. PROTEIN_ASSOCIATION:fig|222.273.peg.4600